sf301 (PaulineGHG/aucomana): guadinomine B biosynthesis
Organism: an organism or community that the file does not name
4 reactions and 4 genes.

reaction | equation | compartment | EC | gene rule | PMID
RXN-16906: ATP-dependent serine activating enzyme | a holo-[L-seryl-carrier protein] + L-serine + ATP -> an L-seryl-[L-seryl-carrier protein] + AMP + diphosphate | cytosol | - | SF0498 | -
RXN-16909: carbamoyl-phosphate synthase large subunit | hydrogencarbonate + ATP -> carboxyphosphate + ADP | cytosol | - | (SF0030) or (SF0029) | -
RXN-16910: carbamoyl-phosphate synthase large subunit | carboxyphosphate + ammonium -> carbamate + phosphate + 2 H+ | cytosol | - | (SF0030) or (SF0029) | -
RXN-14196: putative carbamate kinase | carbamate + ATP <-> carbamoyl phosphate + ADP | cytosol | - | (SF0029) or (SF0452) or (SF0030) | -